Carbon fixation pathways in prokaryotes - Rickettsia endosymbiont of Culicoides impunctatus
KEGG pathway rem00720
Organism: Rickettsia endosymbiont of Culicoides impunctatus (Prokaryotes > Bacteria > Alphaproteobacteria > Rickettsia)
Derived from the reference map by orthology, which does not show that the pathway is active here.
Only part of this genome's gene assignments is listed here.
Class: Metabolism > Energy metabolism

[Reactions]
Succinate <=> Fumarate. Quinone + Succinate <=> Hydroquinone + Fumarate (R02164, EC 1.3.5.1). Catalysed by succinate dehydrogenase flavoprotein subunit: sdhA (LF885_04225); succinate dehydrogenase cytochrome b subunit: sdhC (LF885_04235); succinate dehydrogenase membrane anchor subunit: sdhD (LF885_04230).
Fumarate <=> (S)-Malate. (S)-Malate <=> Fumarate + H2O (R01082, EC 4.2.1.2). Catalysed by fumarate hydratase, class II: fumC (LF885_04265).
Pyruvate => Phosphoenolpyruvate. ATP + Pyruvate + Orthophosphate <=> AMP + Phosphoenolpyruvate + Diphosphate (R00206, EC 2.7.9.1). Catalysed by pyruvate, orthophosphate dikinase: ppdK (LF885_04710).
Oxaloacetate => (S)-Malate. (S)-Malate + NAD+ <=> Oxaloacetate + NADH + H+ (R00342, EC 1.1.1.37). Catalysed by malate dehydrogenase: mdh (LF885_04150).
Succinate => Succinyl-CoA. ATP + Succinate + CoA <=> ADP + Orthophosphate + Succinyl-CoA (R00405, EC 6.2.1.5). Catalysed by succinyl-CoA synthetase alpha subunit: sucD (LF885_03325); succinyl-CoA synthetase beta subunit: sucC (LF885_03340).
Isocitrate => cis-Aconitate. Isocitrate <=> cis-Aconitate + H2O (R01900, EC 4.2.1.3). Catalysed by aconitate hydratase A / 2-methylisocitrate dehydratase: acnA (LF885_07005).
cis-Aconitate => Citrate. Citrate <=> cis-Aconitate + H2O (R01325, EC 4.2.1.3). Catalysed by aconitate hydratase A / 2-methylisocitrate dehydratase: acnA.
